SRR9219909.asm1 (Gibbons-Lab/2021_microbiome_course_data): Secondary transporters
Organism: an organism or community that the file does not name
6 reactions and 3 genes.
The model file names no subsystems; reactions are grouped by the subsystem or pathway that their identifiers have in BiGG, VMH, KEGG or MetaCyc, so a group may be only a fragment of its pathway.

1. CELBt2
   Cellobiose [extracellular space] + H+ [extracellular space] -> Cellobiose [cytosol] + H+ [cytosol]
   Genes: k141_36_8

2. 2-dehydro-3-deoxy-D-gluconate transport via proton symport, reversible
   2-Dehydro-3-deoxy-D-gluconate [extracellular space] + H+ [extracellular space] -> 2-Dehydro-3-deoxy-D-gluconate [cytosol] + H+ [cytosol]

3. GALt2_3
   Beta D-Galactose [extracellular space] + H+ [extracellular space] -> Beta D-Galactose [cytosol] + H+ [cytosol]
   Genes: k141_36_8

4. GLCAt2
   Alpha D-glucose [extracellular space] + H+ [extracellular space] -> Alpha D-glucose [cytosol] + H+ [cytosol]
   Genes: k141_36_8

5. D sorbitol transport in via proton symport
   H+ [extracellular space] + D-Sorbitol [extracellular space] -> H+ [cytosol] + D-Sorbitol [cytosol]
   Genes: k141_139_224 or k141_36_8

6. XANt3
   Uracil [extracellular space] + Xanthine [extracellular space] -> Uracil [cytosol] + Xanthine [cytosol]
   Genes: k141_134_165

Genes: k141_36_8, k141_139_224, k141_134_165